One subsystem of Lactobacillus plantarum strain KP (Tjmoutinho/Lactobacillus), a genome-scale metabolic model of Lactiplantibacillus plantarum: 4 reactions and 5 genes.
The model file names no subsystems; reactions are grouped by the subsystem or pathway that their identifiers have in BiGG, VMH, KEGG or MetaCyc, so a group may be only a fragment of its pathway.

1. dTDPglucose 4,6-hydro-lyase, EC 4.2.1.46
   dTDPglucose -> H2O + dTDP-4-oxo-6-deoxy-D-glucose  (cytosol)
   Genes: 1590_._287_._peg_._2988

2. 1D-myo-Inositol 3-phosphate phosphohydrolase, EC 3.1.3.25
   H2O + Inositol 3-phosphate -> Phosphate + L-Inositol  (cytosol)
   Genes: 1590_._287_._peg_._2133

3. ATP:streptomycin 6-phosphotransferase, EC 2.7.1.72
   ATP + Streptomycin <-> ADP + Streptomycin 6-phosphate  (cytosol)
   Genes: 1590_._287_._peg_._2863 or 1590_._287_._peg_._3194

4. ATP:D-glucose 6-phosphotransferase, EC 2.7.1.1, 2.7.1.2
   ATP + D-Glucose <-> ADP + H+ + D-glucose-6-phosphate  (cytosol)
   Genes: 1590_._287_._peg_._2417

Subsystem: Streptomycin biosynthesis